formaldehyde assimilation III (dihydroxyacetone cycle) in an organism or community that the file does not name
Subsystem of filtered-Reactions.tbl (DriesClose/Validation-PaRMMoSaHN), a genome-scale metabolic model of an organism or community that the file does not name. It holds 23 reactions and 11 genes.

- H2O + D-fructose-1,6-bisphosphate => Phosphate + D-fructose-6-phosphate in the cytosol. D-Fructose-1,6-bisphosphate 1-phosphohydrolase (EC 3.1.3.11), encoded by HFBJIN_12860 or HFBJIN_23085.
- D-fructose-6-phosphate + Glyceraldehyde3-phosphate <=> D-Xylulose5-phosphate + D-Erythrose4-phosphate in the cytosol. D-Fructose 6-phosphate:D-glyceraldehyde-3-phosphate glycolaldehyde transferase (EC 2.2.1.1), encoded by HFBJIN_12430 or HFBJIN_22695 or HFBJIN_23575.
- Formaldehyde + D-Xylulose5-phosphate => Glycerone + Glyceraldehyde3-phosphate in the cytosol. D-Xylulose-5-phosphate:formaldehyde glycolaldehydetransferase (EC 2.2.1.3), encoded by HFBJIN_12430 or HFBJIN_22695 or HFBJIN_23575.
- Glyceraldehyde3-phosphate <=> Glycerone-phosphate in the cytosol. D-glyceraldehyde-3-phosphate aldose-ketose-isomerase (EC 5.3.1.1), encoded by HFBJIN_03260.
- D-fructose-1,6-bisphosphate <=> Glycerone-phosphate + Glyceraldehyde3-phosphate in the cytosol. D-fructose-1,6-bisphosphate D-glyceraldehyde-3-phosphate-lyase (glycerone-phosphate-forming) (EC 4.1.2.13, 4.1.2.7), encoded by HFBJIN_09820.
- Sedoheptulose 1,7-bisphosphate <=> Glycerone-phosphate + D-Erythrose4-phosphate in the cytosol. Sedoheptulose 1,7-bisphosphate D-glyceraldehyde-3-phosphate-lyase (EC 4.1.2.13, 4.1.2.7), encoded by HFBJIN_09820.
- D-fructose-1-phosphate <=> Glycerone-phosphate + D-Glyceraldehyde in the cytosol. D-Fructose 1-phosphate D-glyceraldehyde-3-phosphate-lyase (EC 4.1.2.13, 4.1.2.7), encoded by HFBJIN_09820.
- 1,6-di-O-phosphonato-beta-D-fructofuranose <=> Glycerone-phosphate + Glyceraldehyde3-phosphate in the cytosol. beta-D-fructose-1,6-bisphosphate D-glyceraldehyde-3-phosphate-lyase (glycerone-phosphate-forming) (EC 4.1.2.13, 4.1.2.7), encoded by HFBJIN_09820.
- Phosphate + NAD + Glyceraldehyde3-phosphate <=> H+ + NADH + 1,3-Bisphospho-D-glycerate in the cytosol. D-Glyceraldehyde-3-phosphate:NAD+ oxidoreductase(phosphorylating) (EC 1.2.1.12), encoded by HFBJIN_03250.
- ATP + 3-Phosphoglycerate <=> ADP + 1,3-Bisphospho-D-glycerate in the cytosol. ATP:3-phospho-D-glycerate 1-phosphotransferase (EC 2.7.2.3), encoded by HFBJIN_03255.
- Glyceraldehyde3-phosphate + Sedoheptulose7-phosphate <=> ribose-5-phosphate + D-Xylulose5-phosphate in the cytosol. Sedoheptulose-7-phosphate:D-glyceraldehyde-3-phosphate glycolaldehyde transferase (EC 2.2.1.1), encoded by HFBJIN_12430 or HFBJIN_22695 or HFBJIN_23575.
- ribose-5-phosphate + Aminofructose 6-phosphate <=> Sedoheptulose7-phosphate + Iminoerythrose 4-phosphate in the cytosol. sedoheptulose-7-phosphate:D-glyceraldehyde-3-phosphate glycolaldehydetransferase (EC 2.2.1.1), encoded by HFBJIN_12430 or HFBJIN_22695 or HFBJIN_23575.
- TPP + Sedoheptulose7-phosphate <=> ribose-5-phosphate + 2-(1,2-Dihydroxyethyl)-TPP in the cytosol. D-Sedoheptulose-7-phosphate:thiamin diphosphate glycolaldehydetransferase (EC 2.2.1.1), encoded by HFBJIN_12430 or HFBJIN_22695 or HFBJIN_23575.
- TPP + D-Xylulose5-phosphate <=> Glyceraldehyde3-phosphate + 2-(1,2-Dihydroxyethyl)-TPP in the cytosol. D-xylulose-5-phosphate:thiamin diphosphate glycolaldehydetransferase (EC 2.2.1.1), encoded by HFBJIN_12430 or HFBJIN_22695 or HFBJIN_23575.
- Glyceraldehyde3-phosphate + Sedoheptulose7-phosphate <=> D-Xylulose5-phosphate + alpha-D-Ribose 5-phosphate in the cytosol. Sedoheptulose-7-phosphate:D-glyceraldehyde-3-phosphate glycolaldehyde transferase (EC 2.2.1.1), encoded by HFBJIN_12430 or HFBJIN_22695 or HFBJIN_23575.
- D-Ribulose5-phosphate <=> D-Xylulose5-phosphate in the cytosol. D-Ribulose-5-phosphate 3-epimerase (EC 5.1.3.1), encoded by HFBJIN_03000 or HFBJIN_06495.
- Glyceraldehyde3-phosphate + 6-O-phosphonato-beta-D-fructofuranose <=> D-Xylulose5-phosphate + D-Erythrose4-phosphate in the cytosol. beta-D-Fructose 6-phosphate:D-glyceraldehyde-3-phosphate glycolaldehyde transferase (EC 2.2.1.1), encoded by HFBJIN_12430 or HFBJIN_22695 or HFBJIN_23575.
- Aminofructose 6-phosphate + alpha-D-Ribose 5-phosphate <=> Sedoheptulose7-phosphate + Iminoerythrose 4-phosphate in the cytosol. sedoheptulose-7-phosphate:D-glyceraldehyde-3-phosphate glycolaldehydetransferase (EC 2.2.1.1), encoded by HFBJIN_12430 or HFBJIN_22695 or HFBJIN_23575.
- TPP + Sedoheptulose7-phosphate <=> 2-(1,2-Dihydroxyethyl)-TPP + alpha-D-Ribose 5-phosphate in the cytosol. D-Sedoheptulose-7-phosphate:thiamin diphosphate glycolaldehydetransferase (EC 2.2.1.1), encoded by HFBJIN_12430 or HFBJIN_22695 or HFBJIN_23575.
- Formaldehyde + 2-(1,2-Dihydroxyethyl)-TPP => TPP + Glycerone in the cytosol. alpha,beta-Dihydroxyethyl-TPP:formaldehyde glycolaldehydetransferase (EC 2.2.1.3), encoded by HFBJIN_12430 or HFBJIN_22695 or HFBJIN_23575.
- H2O + 1,6-di-O-phosphonato-beta-D-fructofuranose => Phosphate + 6-O-phosphonato-beta-D-fructofuranose in the cytosol. beta-D-Fructose 1,6-bisphosphate 1-phosphohydrolase (EC 3.1.3.11), encoded by HFBJIN_12860 or HFBJIN_23085.
- H2O + 1,6-di-O-phosphonato-beta-D-fructofuranose => Phosphate + D-fructose-6-phosphate in the cytosol. Fructose-bisphosphatase (EC 3.1.3.11), encoded by HFBJIN_12860 or HFBJIN_23085.
- L-ribulose-5-phosphate <=> L-Xylulose 5-phosphate in the cytosol. Ribulose Phosphate 3 Epimerase (EC 5.1.3.1), encoded by HFBJIN_03000 or HFBJIN_06495.